One subsystem of iSlop (maureencarey/paradigm), a genome-scale metabolic model of an organism or community that the file does not name: 3 reactions.
The model file names no subsystems; reactions are grouped by the subsystem or pathway that their identifiers have in BiGG, VMH, KEGG or MetaCyc, so a group may be only a fragment of its pathway.

1. Acetoin dehydrogenase
   R Acetoin + NADP+ -> Diacetyl + H+ + NADPH  (cytoplasm)

2. Acetoin dehydrogenase, EC 1.1.1.303
   R Acetoin + NAD+ -> Diacetyl + H+ + NADH  (cytoplasm)

3. HCO3 equilibration reaction, EC 4.2.1.1
   CO2 + H2O -> H+ + Bicarbonate  (cytoplasm)

Subsystem: Butanoate metabolism